miBC2022_Adlercreutzia_aquisgranensis_DSM108611-draft (thh32/MiMiC2): cell-surface glycoconjugate-linked phosphocholine biosynthesis
Organism: an organism or community that the file does not name
3 reactions and 1 gene.

1. ATP:choline phosphotransferase, EC 2.7.1.32
   ATP + Choline -> H+ + ADP + Phosphocholine  (cytosol)
   Genes: NODE_9_length_137209_cov_376.692982_117066_118631
   KEGG R01021; MetaNetX MNXR96702

2. CTP:choline-phosphate cytidylyltransferase, EC 2.7.7.15
   CTP + Phosphocholine <-> PPi + CDPcholine  (cytosol)
   Genes: NODE_9_length_137209_cov_376.692982_117066_118631
   KEGG R01890; MetaNetX MNXR96686

3. CTP:choline-phosphate cytidylyltransferase, EC 2.7.7.15
   CTP + 2-Trimethylaminoethylphosphonate <-> PPi + CMP-2-trimethylaminoethylphosphonate  (cytosol)
   Genes: NODE_9_length_137209_cov_376.692982_117066_118631
   KEGG R02590; MetaNetX MNXR107600